One subsystem of EMBL GEMs Paeniclostridium sordellii CBA7122, a genome-scale metabolic model of Paeniclostridium sordellii CBA7122: 70 reactions and 62 genes.
The model file names no subsystems; reactions are grouped by the subsystem or pathway that their identifiers have in BiGG, VMH, KEGG or MetaCyc, so a group may be only a fragment of its pathway.

- (S)-Propane-1,2-diol [extracellular space] <=> (S)-Propane-1,2-diol [cytosol]. S-Propane-1,2-diol facilitated transport, encoded by ATCC9714_RS04585 [WP_021123435_1].
- H+ + L-Lactaldehyde + NADH <=> (S)-Propane-1,2-diol + NAD+ in the cytosol. Lacaldehyde reductase (S-propane-1,2-diol forming) (EC 1.1.1.77), encoded by WP_075809227.1.
- Arbutin 6-phosphate + H2O => D-Glucose 6-phosphate + Hydroquinone in the cytosol. Arbutin 6-phosphate glucohydrolase (EC 3.2.1.86), encoded by WP_057537383.1.
- D-Glucose 1-phosphate <=> D-Glucose 6-phosphate in the cytosol. Phosphoglucomutase (EC 5.4.2.5), encoded by WP_054629353.1 or WP_057537229.1.
- N-acetylmuramate 6-phosphate + H2O => N-Acetyl-D-glucosamine 6-phosphate + D-Lactate in the cytosol. N-acetylmuramate 6-phosphate hydrolase (EC 4.2.1.126), no gene assigned.
- N-Acetyl-D-glucosamine 6-phosphate + H2O => Acetate + D-Glucosamine 6-phosphate in the cytosol. N-acetylglucosamine-6-phosphate deacetylase (EC 3.5.1.25), encoded by WP_055330949.1.
- D-Glucosamine 6-phosphate + H2O => D-Fructose 6-phosphate + Ammonium in the cytosol. Glucosamine-6-phosphate deaminase (EC 3.5.99.6), encoded by nagB [WP_021127811_1].
- D-Fructose 6-phosphate + H2O => D-Fructose + Phosphate in the cytosol. D-fructose 6-phosphate phosphatase, encoded by WP_055331369.1.
- ATP + D-Fructose => ADP + D-Fructose 6-phosphate + H+ in the cytosol. Hexokinase (D-fructose:ATP) (EC 2.7.1.4), no gene assigned.
- D-Glucose <=> D-Fructose in the cytosol. Xylose isomerase (EC 5.3.1.5), no gene assigned.
- N-Acetyl-D-mannosamine 6-phosphate <=> N-Acetyl-D-glucosamine 6-phosphate in the cytosol. N-acetylmannosamine 6-phosphate epimerase (EC 5.1.3.9), encoded by WP_021130081.1.
- N-Acetylneuraminate => N-Acetyl-D-mannosamine + Pyruvate in the cytosol. N-Acetylneuraminate lyase (EC 4.1.3.3), encoded by WP_055330458.1.
- N-Acetyl-D-mannosamine + ATP => N-Acetyl-D-mannosamine 6-phosphate + ADP + H+ in the cytosol. N-acetyl-D-mannosamine kinase (EC 2.7.1.60), encoded by hprK [WP_021130215_1].
- D-Glyceraldehyde + H+ + NADH <=> Glycerol + NAD+ in the cytosol. Alcohol dehydrogenase (glycerol) (EC 1.1.1.72), encoded by WP_055339676.1.
- Glycerol + NAD+ => Dihydroxyacetone + H+ + NADH in the cytosol. Glycerol dehydrogenase (EC 1.1.1.6), encoded by WP_057537193.1.
- ATP + Glycerol => ADP + Glycerol 3-phosphate + H+ in the cytosol. Glycerol kinase (EC 2.7.1.30), encoded by WP_021128638.1 or WP_055331212.1.
- Glycerol 3-phosphate + NADP+ <=> Dihydroxyacetone phosphate + H+ + NADPH in the cytosol. Glycerol-3-phosphate dehydrogenase (NADP) (EC 1.1.1.94), encoded by WP_021129234.1.
- L-Fuculose 1-phosphate <=> Dihydroxyacetone phosphate + L-Lactaldehyde in the cytosol. L-fuculose 1-phosphate aldolase (EC 4.1.2.17), encoded by WP_075809232.1.
- D-Tagatose 1,6-biphosphate <=> Dihydroxyacetone phosphate + Glyceraldehyde 3-phosphate in the cytosol. Tagatose-bisphosphate aldolase (EC 4.1.2.40), no gene assigned.
- Glycerol 3-phosphate + H2O => Glycerol + Phosphate in the cytosol. Glycerol-3-phosphatase (EC 3.1.3.21), encoded by WP_055331369.1.
- NAD+ + Butanol <=> Butanal + H+ + NADH in the cytosol. Alcohol dehydrogenase (butanol) (EC 1.1.1, 1.1.1.-), encoded by WP_051154234.1 or WP_055339676.1.
- Butanal + H2O + Ferredoxin (oxidized form 4:2) <=> Butyrate (n-C4:0) + 3 H+ + Ferredoxin (reduced form 4:2) in the cytosol. Butyraldehyde:ferredoxin oxidoreductase, no gene assigned.
- 2-Oxobutanoate + CoA + Ferredoxin (oxidized form 4:2) <=> CO2 + H+ + Propanoyl-CoA + Ferredoxin (reduced form 4:2) in the cytosol. Pyruvate synthase, encoded by ATCC9714_RS15380 [WP_021122061_1] and WP_021127422.1 and ATCC9714_RS15370 [WP_021127423_1] and ATCC9714_RS15365 [WP_021127424_1].
- 4-Methyl-2-oxopentanoate + CoA + Ferredoxin (oxidized form 4:2) <=> CO2 + H+ + Isovaleryl-CoA + Ferredoxin (reduced form 4:2) in the cytosol. 4-methyl-2-oxopentaoate dehydrogenase (ferredoxin), encoded by ATCC9714_RS15380 [WP_021122061_1] and WP_021127422.1 and ATCC9714_RS15370 [WP_021127423_1] and ATCC9714_RS15365 [WP_021127424_1].
- 3-Methyl-2-oxobutanoate + CoA + Ferredoxin (oxidized form 4:2) <=> CO2 + H+ + Isobutyryl-CoA + Ferredoxin (reduced form 4:2) in the cytosol. 3-methyl-2-oxobutanoate dehydrogenase (ferredoxin), encoded by ATCC9714_RS15380 [WP_021122061_1] and WP_021127422.1 and ATCC9714_RS15370 [WP_021127423_1] and ATCC9714_RS15365 [WP_021127424_1].
- (S)-3-Methyl-2-oxopentanoate + CoA + Ferredoxin (oxidized form 4:2) <=> CO2 + H+ + 2-Methylbutanoyl-CoA + Ferredoxin (reduced form 4:2) in the cytosol. 3-methyl-2-oxopentanoate dehydrogenase (ferredoxin), encoded by ATCC9714_RS15380 [WP_021122061_1] and WP_021127422.1 and ATCC9714_RS15370 [WP_021127423_1] and ATCC9714_RS15365 [WP_021127424_1].
- Propanoyl-CoA + Succinate => Propionate (n-C3:0) + Succinyl-CoA in the cytosol. Propanoyl-CoA: succinate CoA-transferase (EC 2.8.3.1), encoded by WP_057567833.1.
- ATP + CoA + Propionate (n-C3:0) => ADP + Phosphate + Propanoyl-CoA in the cytosol. Acetate-CoA ligase (ADP-forming) (EC 6.2.1.13), no gene assigned.
- Phosphate + Propanoyl-CoA => CoA + Propanoyl phosphate in the cytosol. Phosphate acetyltransferase (EC 2.3.1.8), no gene assigned.
- ADP + Propanoyl phosphate <=> ATP + Propionate (n-C3:0) in the cytosol. Propionate kinase (EC 2.7.2.15), encoded by ATCC9714_RS13285 [WP_021129195_1].
- Succinyl-CoA => (R)-Methylmalonyl-CoA in the cytosol. Methylmalonyl-CoA mutase (EC 5.4.99.2), encoded by ATCC9714_RS05895 [WP_021128377_1] and ATCC9714_RS05890 [WP_057538131_1].
- (R)-Methylmalonyl-CoA <=> (S)-Methylmalonyl-CoA in the cytosol. Methylmalonyl-CoA epimerase (EC 5.1.99.1), encoded by mce [WP_021123907_1].
- H+ + (S)-Methylmalonyl-CoA => CO2 + Propanoyl-CoA in the cytosol. Methylmalonyl-CoA decarboxylase (EC 4.1.1.9), no gene assigned.
- Allantoate + 2 H+ + 2 H2O => CO2 + 2 Ammonium + (-)-Ureidoglycolate in the cytosol. Allantoate amidohydrolase (EC 3.5.3.9), no gene assigned.
- D Arabinose <=> D-Ribulose in the cytosol. L-fucose isomerase (EC 5.3.1.3), encoded by WP_057536669.1 or WP_075809229.1.
- L-Arginine + H2O => L-Citrulline + Ammonium in the cytosol. Arginine deiminase (EC 3.5.3.6), encoded by WP_055330772.1 or WP_075809221.1.
- H2O + 6pgg c => D-Glucose 6-phosphate + D-Glucose in the cytosol. 6-phospho-beta-glucosidase, encoded by WP_057537383.1.
- H2O + Cyclic diguanosine monophosphate => H+ + 5-Phosphoguanylyl(3->5)guanosine in the cytosol. 3,5-cyclic-nucleotide phosphodiesterase, encoded by ATCC9714_RS12320 [WP_021127099_1] or WP_021129244.1 or WP_038293467.1 or WP_057543544.1 or WP_057575709.1 or WP_057575765.1 or WP_057576468.1.
- Cytidine + H2O => Cytosine + D-Ribose in the cytosol. Cytidine hydrolase (EC 3.2.2.8), encoded by WP_057537113.1.
- ATP + D-Ribose => ADP + H+ + Alpha-D-Ribose 5-phosphate in the cytosol. Ribokinase (EC 2.7.1.15), encoded by WP_021129621.1 or WP_057576337.1 or WP_075809339.1.
- Alpha-D-Ribose 1-phosphate <=> Alpha-D-Ribose 5-phosphate in the cytosol. Phosphopentomutase (EC 5.4.2, 5.4.2.2, 5.4.2.7), encoded by WP_055330334.1.
- H2O + Alpha-D-Ribose 5-phosphate => Phosphate + D-Ribose in the cytosol. Ribose 5-phosphate phosphatase, encoded by WP_055331369.1.
- ATP + Deoxyribose => 2-Deoxy-D-ribose 5-phosphate + ADP + H+ in the cytosol. Deoxyribokinase (EC 2.7.1.15), encoded by WP_021129621.1 or WP_075809339.1.
- 2-Deoxy-D-ribose 5-phosphate => Acetaldehyde + Glyceraldehyde 3-phosphate in the cytosol. Deoxyribose-phosphate aldolase (EC 4.1.2.4), encoded by deoC [WP_021129269_1] or WP_055339606.1.
- 2-Deoxy-D-ribose 1-phosphate <=> 2-Deoxy-D-ribose 5-phosphate in the cytosol. Phosphopentomutase 2 (deoxyribose) (EC 5.4.2.7), encoded by WP_055330334.1.
- L-Fucose <=> L-fuculose in the cytosol. L-fucose isomerase (EC 5.3.1.3), encoded by WP_075809229.1.
- ATP + L-fuculose => ADP + L-Fuculose 1-phosphate + H+ in the cytosol. L-fuculokinase (EC 2.7.1.51), no gene assigned.
- H2O + Sucrose 6-phosphate => D-Fructose + D-Glucose 6-phosphate in the cytosol. Beta-fructofuranosidase (EC 3.2.1.26), encoded by cobU [WP_054631396_1].
- Formyl-CoA + Oxalate <=> Formate + Oxalyl-CoA in the cytosol. Formyl-CoA Transferase (EC 2.8.3.16), encoded by WP_055337448.1.
- ATP + D-Fructose 1-phosphate => ADP + D-Fructose 1,6-bisphosphate + H+ in the cytosol. Fructose-1-phosphate kinase (EC 2.7.1.56), encoded by WP_057576028.1.
- H2O + Melibiose => D-Galactose + D-Glucose in the cytosol. A-galactosidase (melibiose) (EC 3.2.1.22), encoded by WP_055329356.1 or WP_057537031.1.
- ATP + D-Galactose <=> ADP + Alpha-D-Galactose 1-phosphate + H+ in the cytosol. Galactokinase (EC 2.7.1.6), encoded by WP_057570013.1 or WP_075809326.1.
- Alpha-D-Galactose 1-phosphate + UDPglucose <=> D-Glucose 1-phosphate + UDPgalactose in the cytosol. UDPglucose--hexose-1-phosphate uridylyltransferase (EC 2.7.7.12), no gene assigned.
- UDPglucose <=> UDPgalactose in the cytosol. UDPglucose 4-epimerase (EC 5.1.3.2), encoded by WP_057538587.1 or WP_057577076.1.
- Galactitol 1-phosphate + NAD+ <=> H+ + NADH + D-Tagatose 6-phosphate in the cytosol. Galactitol-1-phosphate dehydrogenase (EC 1.1.1.251, 1.1.1.), no gene assigned.
- ATP + D-Tagatose 6-phosphate => ADP + H+ + D-Tagatose 1,6-biphosphate in the cytosol. Phosphofructokinase (EC 2.7.1.56), encoded by pfkA [WP_021130201_1] or WP_057576062.1.
- Myo-Inositol + NADP+ <=> H+ + NADPH + 2-Inosose in the cytosol. Ketoinositol reductase, no gene assigned.
- H2O + Lactose => D-Galactose + D-Glucose in the cytosol. B-galactosidase (EC 3.2.1.23), encoded by WP_057576514.1.
- H2O + Maltoheptaose => D-Glucose + Maltohexaose in the cytosol. Maltodextrin glucosidase (maltoheptaose) (EC 3.2.1.20), encoded by WP_057537031.1.
- H2O + Maltohexaose => D-Glucose + Maltopentaose in the cytosol. Maltodextrin glucosidase (maltohexaose) (EC 3.2.1.20), encoded by WP_057537031.1.
- H2O + Maltopentaose => D-Glucose + Maltotetraose in the cytosol. Maltodextrin glucosidase (maltopentaose) (EC 3.2.1.74), encoded by WP_057537031.1.
- H2O + Maltotetraose => D-Glucose + Maltotriose in the cytosol. Maltodextrin glucosidase (maltotetraose), encoded by WP_057537031.1.
- H2O + Maltotriose => D-Glucose + Maltose in the cytosol. Maltodextrin glucosidase (maltotriose) (EC 3.2.1.20), encoded by WP_057537031.1.
- 2-Oxobutanoate + CoA => Formate + Propanoyl-CoA in the cytosol. 2-Oxobutanoate formate lyase (EC 2.3.1.54), encoded by WP_057576016.1 or (pflA [WP_021122431_1] and pflB [WP_054631401_1]) or (pflA [WP_021122431_1] and WP_057576016.1).
- 2-Phosphoglycolate + H2O => Glycolate + Phosphate in the cytosol. Phosphoglycolate phosphatase (EC 3.1.3.18), encoded by WP_054629353.1.
- D-Mannose 1-phosphate <=> D-Mannose 6-phosphate in the cytosol. Phosphomannomutase (EC 5.4.2.8), encoded by WP_057536747.1.
- H2O + Sucrose => D-Fructose + D-Glucose in the cytosol. Sucrose hydrolyzing enzyme (EC 3.2.1.48), encoded by cobU [WP_054631396_1].
- H2O + Trehalose => 2 D-Glucose in the cytosol. Alpha,alpha-trehalase (EC 3.2.1.28), encoded by WP_081015860.1.
- H2O + Trehalose => 2 D-Glucose in the periplasm. Alpha,alpha-trehalase (periplasm) (EC 3.2.1.28), encoded by WP_081015860.1.
- H2O + Uridine => D-Ribose + Uracil in the cytosol. Uridine hydrolase (EC 3.2.2.3), encoded by WP_057537113.1.

Subsystem: Alternate Carbon Metabolism